L-leucine degradation I in Thalassiosira pseudonana
Subsystem of phaeogem Thalassiosira pseudonana, a genome-scale metabolic model of Thalassiosira pseudonana. It holds 5 reactions and 16 genes.

reaction | equation | compartment | EC | gene rule | PMID
branched-chain amino acid aminotransferase | L-leucine + 2-oxoglutarate <-> L-glutamate + 4-methyl-2-oxopentanoate | cytosol | - | (THAPSDRAFT_33194) or (THAPSDRAFT_21813) or (THAPS_35740) or (THAPSDRAFT_35186) | -
(S)-3-Hydroxy-3-methylglutaryl-CoA acetoacetate-lyase | (S)-3-hydroxy-3-methylglutaryl-CoA -> acetoacetate + acetyl-CoA | cytosol | - | (THAPSDRAFT_268678) or (THAPSDRAFT_3459) | -
(S)-3-Hydroxy-3-methylglutaryl-CoA hydro-lyase | (S)-3-hydroxy-3-methylglutaryl-CoA <-> H2O + 3-methylglutaconyl-CoA | cytosol | - | (THAPSDRAFT_32944 and THAPSDRAFT_268835) or (THAPSDRAFT_7356) | -
3-methylbutanoyl-CoA:(acceptor) oxidoreductase | 3-methylbutanoyl-CoA + an oxidized electron-transfer flavoprotein + H+ -> 3-methylcrotonyl-CoA + a reduced electron-transfer flavoprotein | cytosol | - | THAPSDRAFT_269513 | -
3-Methylcrotonoyl-CoA:carbon-dioxide ligase (ADP-forming) | 3-methylcrotonyl-CoA + hydrogencarbonate + ATP -> 3-methylglutaconyl-CoA + ADP + phosphate + H+ | cytosol | - | (THAPSDRAFT_4105) or (THAPSDRAFT_269328) or (THAPSDRAFT_21305) or (THAPSDRAFT_32789) or (THAPSDRAFT_263480) or (THAPSDRAFT_14727) | -